Generated by homology with MetaCyc database (JunGeng/Microbiota-D3): folate transformations I
Organism: Segatella copri DSM 18205
5 reactions and 5 genes.

1. cob(I)alamin-dependent methionine synthase (HOMOCYSMETB12-RXN), EC 2.1.1.13
   5-METHYL-THF-GLU-N + L-homocysteine -> L-methionine + H4PteGlun  (system)
   Genes: LK433_RS06485 or metH

2. serine hydroxymethyltransferase;5,10-methylenetetrahydrofolate:glycine hydroxymethyltransferase (GLYOHMETRANS-RXN), EC 2.1.2.1
   L-serine + H4PteGlun <-> glycine + (-)CH2H4folate + H2O  (system)
   Genes: glyA

3. NADP-dependent methylene tetrahydrofolate dehydrogenase;NADP+-dependent methylenetetrahydrofolate dehydrogenase;NADP-dependent methylenetetrahydrofolate dehydrogenase;5,10-methylenetetrahydrofolate:NADP+ oxidoreductase (METHYLENETHFDEHYDROG-NADP-RXN), EC 1.5.1.5
   (-)CH2H4folate + NADP+ <-> 5-10-METHENYL-THF-GLU-N + NADPH  (system)
   Genes: folD

4. methenyl tetrahydrofolate cyclohydrolase;methenyltetrahydrofolate cyclohydrolase;5,10-methenyltetrahydrofolate 5-hydrolase (decyclizing);5,10-methenyl-tetrahydropteroyl-[gamma-Glu] 5-hydrolase (decyclizing) (METHENYLTHFCYCLOHYDRO-RXN), EC 3.5.4.9
   5-10-METHENYL-THF-GLU-N + H2O <-> FORMYL-THF-GLU-N + H+  (system)
   Genes: folD

5. formate--tetrahydrofolate ligase;formate:tetrahydrofolate ligase;formyltetrahydrofolate synthetase;formate:tetrahydropteroylpolyglutamate ligase;formate-tetrahydrofolate ligase (FORMATETHFLIG-RXN), EC 6.3.4.3
   ATP + formate + H4PteGlun <-> ADP + FORMYL-THF-GLU-N + phosphate  (system)
   Genes: LK433_RS11490